Reactions with no subsystem in an organism or community that the file does not name (part 1 of 2)
Subsystem of Core_model_1_0_0_alpha (Toepfer-Lab/C3-C4_spectrum), a genome-scale metabolic model of an organism or community that the file does not name. It holds 357 reactions.

reaction | equation | compartment | EC | gene rule | PMID
10_FORMYL_THF_pc | 10-FORMYL-THF [plastid] <-> 10-FORMYL-THF [cytoplasm] | several | - | - | -
1.1.1.178-RXN | NAD + 2-METHYL-3-HYDROXY-BUTYRYL-COA -> 2-METHYL-ACETO-ACETYL-COA + NADH + H+ | peroxisome | - | - | -
2-METHYL-ACETO-ACETYL-COA_xc | 2-METHYL-ACETO-ACETYL-COA [peroxisome] <-> 2-METHYL-ACETO-ACETYL-COA [cytoplasm] | several | - | - | -
2-METHYL-ACETO-ACETYL-COA_mc | 2-METHYL-ACETO-ACETYL-COA [mitochondrion] <-> 2-METHYL-ACETO-ACETYL-COA [cytoplasm] | several | - | - | -
2KG_ACONITATE_mc | H+ [cytoplasm] + 2-KETOGLUTARATE [mitochondrion] + CIS-ACONITATE [cytoplasm] <-> 2-KETOGLUTARATE [cytoplasm] + H+ [mitochondrion] + CIS-ACONITATE [mitochondrion] | several | - | - | -
1.5.1.8-RXN | H+ + 2-KETOGLUTARATE + NADPH + L-Lysine -> NADP + H2O + Saccharopine | cytoplasm | - | - | -
1.5.1.9-RXN | NAD + H2O + Saccharopine -> H+ + L-Glutamate + Allysine + NADH | cytoplasm | - | - | -
AraCoreBiomass | 0.108684 pMET [cytoplasm] + 0.244231 pASP [cytoplasm] + 0.0787758 pHIS [cytoplasm] + 0.164931 pILE [cytoplasm] + 0.206566 pTHR [cytoplasm] + 0.364526 pSER [cytoplasm] + 0.359404 pLEU [cytoplasm] + 0.312042 pVAL [cytoplasm] + 0.206566 pGLY [cytoplasm] + 0.237379 pPHE [cytoplasm] + 0.29439 pGLU [cytoplasm] + 0.45611 pALA [cytoplasm] + 0.248709 pARG [cytoplasm] + 0.256442 pLYS [cytoplasm] + 0.244231 pASN [cytoplasm] + 0.29439 pGLN [cytoplasm] + 0.165404 pTYR [cytoplasm] + 0.88 CAII [vacuole] + 5.24035 CELLULOSE [cytoplasm] + 0.771152 Palmitate [cytoplasm] + 0.352527 GLYCEROL-3P [cytoplasm] + 1.8 KI [vacuole] + 0.58 MGII [vacuole] + 0.737378 STARCH [plastid] + 1.13494 XYLAN [cytoplasm] + 0.455158 L-ALPHA-ALANINE [cytoplasm] + 0.0936481 L-ASPARTATE [cytoplasm] + 0.263721 Citrate [cytoplasm] + 0.00569181 Fumarate [cytoplasm] + 0.0963597 4-AMINO-BUTYRATE [cytoplasm] + 0.348854 L-Glutamine [cytoplasm] + 0.317162 L-Glutamate [cytoplasm] + 0.429659 L-Malate [cytoplasm] + 0.140571 Sucrose [cytoplasm] + 0.066457 Succinate [cytoplasm] -> | several | - | - | -
GLN_GLU_mc | L-Glutamate [cytoplasm] + L-Glutamine [mitochondrion] <-> L-Glutamine [cytoplasm] + L-Glutamate [mitochondrion] | several | - | - | -
GLN_GLU_pc | L-Glutamine [plastid] + L-Glutamate [cytoplasm] <-> L-Glutamine [cytoplasm] + L-Glutamate [plastid] | several | - | - | -
GLN_PROTON_vc | H+ [vacuole] + L-Glutamine [cytoplasm] -> H+ [cytoplasm] + L-Glutamine [vacuole] | several | - | - | -
GLN_PROTON_rev_vc | H+ [vacuole] + L-Glutamine [vacuole] -> L-Glutamine [cytoplasm] + H+ [cytoplasm] | several | - | - | -
Phloem output | 0.0060198 L-ASPARTATE [cytoplasm] + 0.0039604 L-Serine [cytoplasm] + 0.00041867 L-Histidine [cytoplasm] + 0.00277228 L-Valine [cytoplasm] + 0.0240792 L-Glutamine [cytoplasm] + 0.0693069 beta-D-Glucose [cytoplasm] + 0.00041867 L-Cysteine [cytoplasm] + 0.00041867 L-Tryptophan [cytoplasm] + 0.00388119 L-ALPHA-ALANINE [cytoplasm] + 0.00041867 L-Arginine [cytoplasm] + 0.0124356 L-Glutamate [cytoplasm] + 0.00174257 L-Isoleucine [cytoplasm] + 0.00570297 L-Phenylalanine [cytoplasm] + 0.00221782 L-Lysine [cytoplasm] + 0.00041867 L-Tyrosine [cytoplasm] + 0.00689109 L-Threonine [cytoplasm] + 0.960396 H+ [extracellular] + 0.00041867 L-Proline [cytoplasm] + 0.000712871 Glycine [cytoplasm] + 0.00150495 L-Asparagine [cytoplasm] + 0.00041867 L-Methionine [cytoplasm] + 0.00205941 L-Leucine [cytoplasm] + 0.0792079 FRU [cytoplasm] + 0.00229703 4-AMINO-BUTYRATE [cytoplasm] + 0.732673 Sucrose [cytoplasm] -> 0.960396 H+ [cytoplasm] | several | - | - | -
GLT_MAL_pc | L-Glutamate [plastid] + L-Malate [cytoplasm] <-> L-Malate [plastid] + L-Glutamate [cytoplasm] | several | - | - | -
GLT_PROTON_vc | H+ [vacuole] + L-Glutamate [cytoplasm] -> H+ [cytoplasm] + L-Glutamate [vacuole] | several | - | - | -
GLT_PROTON_rev_vc | H+ [vacuole] + L-Glutamate [vacuole] -> L-Glutamate [cytoplasm] + H+ [cytoplasm] | several | - | - | -
GLT_xc | L-Glutamate [peroxisome] <-> L-Glutamate [cytoplasm] | several | - | - | -
L_ASPARTATE_GLU_mc | L-Glutamate [cytoplasm] + L-ASPARTATE [mitochondrion] <-> L-ASPARTATE [cytoplasm] + L-Glutamate [mitochondrion] | several | - | - | -
CYSTEINE-AMINOTRANSFERASE-RXN | L-Cysteine + 2-KETOGLUTARATE <-> L-Glutamate + 3-MERCAPTO-PYRUVATE | mitochondrion | - | - | -
MercaptoPyruvateSulfurtransferase_m | 3-MERCAPTO-PYRUVATE + GSH -> Pyruvate + S-sulfanylglutathione | mitochondrion | - | - | -
RXN-13161 | H2O + S-sulfanylglutathione + OXYGEN-MOLECULE -> 2 H+ + Sulfite + GSH | mitochondrion | - | - | -
PYRUVATE_PROTON_mc | H+ [mitochondrion] + Pyruvate [mitochondrion] <-> H+ [cytoplasm] + Pyruvate [cytoplasm] | several | - | - | -
PYRUVATE_pc | Pyruvate [plastid] <-> Pyruvate [cytoplasm] | several | - | - | -
PRO_GLU_mc | L-Proline [mitochondrion] + L-Glutamate [cytoplasm] <-> L-Glutamate [mitochondrion] + L-Proline [cytoplasm] | several | - | - | -
PRO_PROTON_vc | H+ [vacuole] + L-Proline [cytoplasm] -> H+ [cytoplasm] + L-Proline [vacuole] | several | - | - | -
PRO_PROTON_rev_vc | H+ [vacuole] + L-Proline [vacuole] -> H+ [cytoplasm] + L-Proline [cytoplasm] | several | - | - | -
PRO_mc | L-Proline [mitochondrion] <-> L-Proline [cytoplasm] | several | - | - | -
L_ASPARTATE_PROTON_vc | L-ASPARTATE [cytoplasm] + H+ [vacuole] -> L-ASPARTATE [vacuole] + H+ [cytoplasm] | several | - | - | -
L_ASPARTATE_PROTON_rev_vc | H+ [vacuole] + L-ASPARTATE [vacuole] -> L-ASPARTATE [cytoplasm] + H+ [cytoplasm] | several | - | - | -
L_ASPARTATE_pc | L-ASPARTATE [plastid] <-> L-ASPARTATE [cytoplasm] | several | - | - | -
L_ASPARTATE_xc | L-ASPARTATE [peroxisome] <-> L-ASPARTATE [cytoplasm] | several | - | - | -
2KG_MAL_pc | L-Malate [cytoplasm] + 2-KETOGLUTARATE [plastid] <-> L-Malate [plastid] + 2-KETOGLUTARATE [cytoplasm] | several | - | - | -
2KG_CIT_mc | H+ [cytoplasm] + 2-KETOGLUTARATE [mitochondrion] + Citrate [cytoplasm] <-> 2-KETOGLUTARATE [cytoplasm] + H+ [mitochondrion] + Citrate [mitochondrion] | several | - | - | -
2KG_ISOCITRATE_mc | H+ [cytoplasm] + THREO-DS-ISO-CITRATE [cytoplasm] + 2-KETOGLUTARATE [mitochondrion] <-> 2-KETOGLUTARATE [cytoplasm] + H+ [mitochondrion] + THREO-DS-ISO-CITRATE [mitochondrion] | several | - | - | -
2KG_MAL_mc | L-Malate [cytoplasm] + 2-KETOGLUTARATE [mitochondrion] <-> 2-KETOGLUTARATE [cytoplasm] + L-Malate [mitochondrion] | several | - | - | -
2KG_OAA_mc | OXALACETIC_ACID [cytoplasm] + 2-KETOGLUTARATE [mitochondrion] <-> 2-KETOGLUTARATE [cytoplasm] + OXALACETIC_ACID [mitochondrion] | several | - | - | -
2KG_SUC_mc | 2-KETOGLUTARATE [mitochondrion] + Succinate [cytoplasm] <-> Succinate [mitochondrion] + 2-KETOGLUTARATE [cytoplasm] | several | - | - | -
2_KETOGLUTARATE_xc | 2-KETOGLUTARATE [peroxisome] <-> 2-KETOGLUTARATE [cytoplasm] | several | - | - | -
MAL_SUC_mc | Succinate [cytoplasm] + L-Malate [mitochondrion] <-> L-Malate [cytoplasm] + Succinate [mitochondrion] | several | - | - | -
MAL_ACONITATE_mc | H+ [cytoplasm] + L-Malate [mitochondrion] + CIS-ACONITATE [cytoplasm] <-> L-Malate [cytoplasm] + H+ [mitochondrion] + CIS-ACONITATE [mitochondrion] | several | - | - | -
CIT_ACONITATE_mc | CIS-ACONITATE [cytoplasm] + Citrate [mitochondrion] <-> Citrate [cytoplasm] + CIS-ACONITATE [mitochondrion] | several | - | - | -
ISOCITRATE_ACONITATE_mc | CIS-ACONITATE [cytoplasm] + THREO-DS-ISO-CITRATE [mitochondrion] <-> THREO-DS-ISO-CITRATE [cytoplasm] + CIS-ACONITATE [mitochondrion] | several | - | - | -
OAA_ACONITATE_mc | H+ [cytoplasm] + OXALACETIC_ACID [mitochondrion] + CIS-ACONITATE [cytoplasm] <-> OXALACETIC_ACID [cytoplasm] + H+ [mitochondrion] + CIS-ACONITATE [mitochondrion] | several | - | - | -
SUC_ACONITATE_mc | H+ [cytoplasm] + CIS-ACONITATE [cytoplasm] + Succinate [mitochondrion] <-> H+ [mitochondrion] + CIS-ACONITATE [mitochondrion] + Succinate [cytoplasm] | several | - | - | -
OAA_SUC_mc | OXALACETIC_ACID [mitochondrion] + Succinate [cytoplasm] <-> Succinate [mitochondrion] + OXALACETIC_ACID [cytoplasm] | several | - | - | -
OAA_CIT_mc | OXALACETIC_ACID [mitochondrion] + H+ [cytoplasm] + Citrate [cytoplasm] <-> H+ [mitochondrion] + Citrate [mitochondrion] + OXALACETIC_ACID [cytoplasm] | several | - | - | -
CIT_ISOCITRATE_mc | THREO-DS-ISO-CITRATE [cytoplasm] + Citrate [mitochondrion] <-> THREO-DS-ISO-CITRATE [mitochondrion] + Citrate [cytoplasm] | several | - | - | -
CIT_PROTON_vc | Citrate [cytoplasm] -> Citrate [vacuole] | several | - | - | -
CIT_PROTON_rev_vc | 2 H+ [vacuole] + Citrate [vacuole] -> 2 H+ [cytoplasm] + Citrate [cytoplasm] | several | - | - | -
CIT_xc | Citrate [peroxisome] <-> Citrate [cytoplasm] | several | - | - | -
MAL_CIT_mc | H+ [cytoplasm] + Citrate [cytoplasm] + L-Malate [mitochondrion] <-> L-Malate [cytoplasm] + Citrate [mitochondrion] + H+ [mitochondrion] | several | - | - | -
SUC_CIT_mc | Succinate [mitochondrion] + Citrate [cytoplasm] + H+ [cytoplasm] <-> H+ [mitochondrion] + Citrate [mitochondrion] + Succinate [cytoplasm] | several | - | - | -
SUC_FUM_mc | Succinate [mitochondrion] + Fumarate [cytoplasm] <-> Succinate [cytoplasm] + Fumarate [mitochondrion] | several | - | - | -
SUC_ISOCITRATE_mc | H+ [cytoplasm] + THREO-DS-ISO-CITRATE [cytoplasm] + Succinate [mitochondrion] <-> H+ [mitochondrion] + THREO-DS-ISO-CITRATE [mitochondrion] + Succinate [cytoplasm] | several | - | - | -
SUC_Pi_mc | Pi [cytoplasm] + Succinate [mitochondrion] <-> Pi [mitochondrion] + Succinate [cytoplasm] | several | - | - | -
SUC_SO4_mc | Succinate [mitochondrion] + Sulfate [cytoplasm] <-> Succinate [cytoplasm] + Sulfate [mitochondrion] | several | - | - | -
SUC_xc | Succinate [peroxisome] <-> Succinate [cytoplasm] | several | - | - | -
MAL_SO4_mc | L-Malate [mitochondrion] + Sulfate [cytoplasm] <-> Sulfate [mitochondrion] + L-Malate [cytoplasm] | several | - | - | -
MAL CIT reverse vc | L-Malate [cytoplasm] + Citrate [vacuole] -> Citrate [cytoplasm] + L-Malate [vacuole] | several | - | - | -
MAL_CIT_vc | L-Malate [vacuole] + Citrate [cytoplasm] -> L-Malate [cytoplasm] + Citrate [vacuole] | several | - | - | -
MAL_ISOCITRATE_mc | H+ [cytoplasm] + THREO-DS-ISO-CITRATE [cytoplasm] + L-Malate [mitochondrion] <-> L-Malate [cytoplasm] + H+ [mitochondrion] + THREO-DS-ISO-CITRATE [mitochondrion] | several | - | - | -
MAL_PROTON_vc | L-Malate [cytoplasm] -> L-Malate [vacuole] | several | - | - | -
MAL_PROTON_rev_vc | H+ [vacuole] + L-Malate [vacuole] -> L-Malate [cytoplasm] + H+ [cytoplasm] | several | - | - | -
MAL_Pi_mc | Pi [cytoplasm] + L-Malate [mitochondrion] <-> L-Malate [cytoplasm] + Pi [mitochondrion] | several | - | - | -
MAL_xc | L-Malate [peroxisome] <-> L-Malate [cytoplasm] | several | - | - | -
OAA_MAL_mc | OXALACETIC_ACID [mitochondrion] + L-Malate [cytoplasm] <-> OXALACETIC_ACID [cytoplasm] + L-Malate [mitochondrion] | several | - | - | -
OAA_ISOCITRATE_mc | OXALACETIC_ACID [mitochondrion] + H+ [cytoplasm] + THREO-DS-ISO-CITRATE [cytoplasm] <-> H+ [mitochondrion] + THREO-DS-ISO-CITRATE [mitochondrion] + OXALACETIC_ACID [cytoplasm] | several | - | - | -
OAA_MAL_pc | L-Malate [cytoplasm] + OXALACETIC_ACID [plastid] <-> L-Malate [plastid] + OXALACETIC_ACID [cytoplasm] | several | - | - | -
OAA_Pi_mc | OXALACETIC_ACID [mitochondrion] + Pi [cytoplasm] <-> Pi [mitochondrion] + OXALACETIC_ACID [cytoplasm] | several | - | - | -
OAA_SO4_mc | OXALACETIC_ACID [mitochondrion] + Sulfate [cytoplasm] <-> Sulfate [mitochondrion] + OXALACETIC_ACID [cytoplasm] | several | - | - | -
OAA_xc | OXALACETIC_ACID [peroxisome] <-> OXALACETIC_ACID [cytoplasm] | several | - | - | -
THREO_DS_ISO_CITRATE_xc | THREO-DS-ISO-CITRATE [peroxisome] <-> THREO-DS-ISO-CITRATE [cytoplasm] | several | - | - | -
2K-ADIPATE_mc | 2K-ADIPATE [mitochondrion] <-> 2K-ADIPATE [cytoplasm] | several | - | - | -
2-METHYLACYL-COA-DEHYDROGENASE-RXN:2-methylacyl-CoA dehydrogenase | 2-METHYL-BUTYRYL-COA [mitochondrion] + UBIQUINONE [mitochondrion innermembrane interacting with cristal space] -> UBIQUINOL [mitochondrion innermembrane interacting with cristal space] + (E)-2-methylcrotonoyl-CoA [mitochondrion] | several | 1.3.99.12 | - | -
2-METHYL-3-HYDROXY-BUTYRYL-COA_mc | 2-METHYL-3-HYDROXY-BUTYRYL-COA [mitochondrion] <-> 2-METHYL-3-HYDROXY-BUTYRYL-COA [cytoplasm] | several | - | - | -
2-METHYL-3-HYDROXY-BUTYRYL-COA_xc | 2-METHYL-3-HYDROXY-BUTYRYL-COA [peroxisome] <-> 2-METHYL-3-HYDROXY-BUTYRYL-COA [cytoplasm] | several | - | - | -
3_HYDROXY_PROPIONATE_mc | 3-HYDROXY-PROPIONATE [mitochondrion] <-> 3-HYDROXY-PROPIONATE [cytoplasm] | several | - | - | -
3_HYDROXY_PROPIONATE_xc | 3-HYDROXY-PROPIONATE [peroxisome] <-> 3-HYDROXY-PROPIONATE [cytoplasm] | several | - | - | -
4_AMINO_BUTYRATE_mc | 4-AMINO-BUTYRATE [mitochondrion] <-> 4-AMINO-BUTYRATE [cytoplasm] | several | - | - | -
4_AMINO_BUTYRATE_PROTON_vc | H+ [vacuole] + 4-AMINO-BUTYRATE [cytoplasm] -> 4-AMINO-BUTYRATE [vacuole] + H+ [cytoplasm] | several | - | - | -
4_AMINO_BUTYRATE_PROTON_rev_vc | H+ [vacuole] + 4-AMINO-BUTYRATE [vacuole] -> 4-AMINO-BUTYRATE [cytoplasm] + H+ [cytoplasm] | several | - | - | -
5_METHYL_THF_pc | 5-METHYL-THF [plastid] <-> 5-METHYL-THF [cytoplasm] | several | - | - | -
ACETALD_mc | Acetaldehyde [mitochondrion] <-> Acetaldehyde [cytoplasm] | several | - | - | -
ACET_mc | Acetate [mitochondrion] <-> Acetate [cytoplasm] | several | - | - | -
ACET_pc | Acetate [plastid] <-> Acetate [cytoplasm] | several | - | - | -
ACET_xc | Acetate [peroxisome] <-> Acetate [cytoplasm] | several | - | - | -
ADP_pc | ADP [plastid] <-> ADP [cytoplasm] | several | - | - | -
AMP_ATP_xc | AMP [peroxisome] + ATP [cytoplasm] <-> ATP [peroxisome] + AMP [cytoplasm] | several | - | - | -
AMP_pc | AMP [plastid] <-> AMP [cytoplasm] | several | - | - | -
ARG_mc | L-Arginine [mitochondrion] <-> L-Arginine [cytoplasm] | several | - | - | -
ARG_CITRULLINE_mc | L-Arginine [mitochondrion] + L-CITRULLINE [cytoplasm] <-> L-CITRULLINE [mitochondrion] + L-Arginine [cytoplasm] | several | - | - | -
ARG_HIS_mc | L-Histidine [cytoplasm] + L-Arginine [mitochondrion] <-> L-Histidine [mitochondrion] + L-Arginine [cytoplasm] | several | - | - | -
ARG_LYS_mc | L-Arginine [mitochondrion] + L-Lysine [cytoplasm] <-> L-Arginine [cytoplasm] + L-Lysine [mitochondrion] | several | - | - | -
ARG_ORNITHINE_mc | L-Arginine [mitochondrion] + L-ORNITHINE [cytoplasm] <-> L-ORNITHINE [mitochondrion] + L-Arginine [cytoplasm] | several | - | - | -
ARG_PROTON_vc | H+ [vacuole] + L-Arginine [cytoplasm] -> H+ [cytoplasm] + L-Arginine [vacuole] | several | - | - | -
ARG_PROTON_rev_vc | H+ [vacuole] + L-Arginine [vacuole] -> H+ [cytoplasm] + L-Arginine [cytoplasm] | several | - | - | -
ARG_pc | L-Arginine [plastid] <-> L-Arginine [cytoplasm] | several | - | - | -
HIS_ORNITHINE_mc | L-ORNITHINE [cytoplasm] + L-Histidine [mitochondrion] <-> L-Histidine [cytoplasm] + L-ORNITHINE [mitochondrion] | several | - | - | -
HIS_CITRULLINE_mc | L-Histidine [mitochondrion] + L-CITRULLINE [cytoplasm] <-> L-CITRULLINE [mitochondrion] + L-Histidine [cytoplasm] | several | - | - | -
HIS_PROTON_vc | L-Histidine [cytoplasm] + H+ [vacuole] -> L-Histidine [vacuole] + H+ [cytoplasm] | several | - | - | -
HIS_PROTON_rev_vc | H+ [vacuole] + L-Histidine [vacuole] -> L-Histidine [cytoplasm] + H+ [cytoplasm] | several | - | - | -
HIS_pc | L-Histidine [plastid] <-> L-Histidine [cytoplasm] | several | - | - | -
ORNITHINE_CITRULLINE_mc | L-ORNITHINE [mitochondrion] + L-CITRULLINE [cytoplasm] <-> L-ORNITHINE [cytoplasm] + L-CITRULLINE [mitochondrion] | several | - | - | -
LYS_ORNITHINE_mc | L-ORNITHINE [cytoplasm] + L-Lysine [mitochondrion] <-> L-ORNITHINE [mitochondrion] + L-Lysine [cytoplasm] | several | - | - | -
LYS_PROTON_vc | H+ [vacuole] + L-Lysine [cytoplasm] -> L-Lysine [vacuole] + H+ [cytoplasm] | several | - | - | -
LYS_PROTON_rev_vc | H+ [vacuole] + L-Lysine [vacuole] -> L-Lysine [cytoplasm] + H+ [cytoplasm] | several | - | - | -
LYS_pc | L-Lysine [plastid] <-> L-Lysine [cytoplasm] | several | - | - | -
ORNITHINE_CITRULLINE_pc | L-ORNITHINE [plastid] + L-CITRULLINE [cytoplasm] <-> L-ORNITHINE [cytoplasm] + L-CITRULLINE [plastid] | several | - | - | -
L_CITRULLINE_pc | L-CITRULLINE [plastid] <-> L-CITRULLINE [cytoplasm] | several | - | - | -
ATP_ADP_Pi_pc | Pi [cytoplasm] + ATP [plastid] + ADP [cytoplasm] <-> Pi [plastid] + ATP [cytoplasm] + ADP [plastid] | several | - | - | -
ATP_ADP_mc | ATP [mitochondrion] + ADP [cytoplasm] <-> ADP [mitochondrion] + ATP [cytoplasm] | several | - | - | -
ATP_AMP_mc | ATP [mitochondrion] + AMP [cytoplasm] <-> ATP [cytoplasm] + AMP [mitochondrion] | several | - | - | -
ATP_pc | ATP [plastid] <-> ATP [cytoplasm] | several | - | - | -
ATPase_tx | H2O + ATP -> H+ + Pi + ADP | cytoplasm | - | - | -
CELLULOSE-SYNTHASE-GDP-FORMING-RXN:Cellulose synthase (GDP-forming) | GDP-D-GLUCOSE -> CELLULOSE + GDP | cytoplasm | 2.4.1.29 | - | -
RXN-10773 | H2O + CELLULOSE -> beta-D-Glucose | cytoplasm | - | - | -
GLC_PROTON_rev_vc | H+ [vacuole] + beta-D-Glucose [cytoplasm] -> beta-D-Glucose [vacuole] + H+ [cytoplasm] | several | - | - | -
GLC_vc | beta-D-Glucose [vacuole] -> beta-D-Glucose [cytoplasm] | several | - | - | -
GLC_pc | beta-D-Glucose [plastid] <-> beta-D-Glucose [cytoplasm] | several | - | - | -
MALTODEG-RXN:NIL | MALTOSE <-> beta-D-Glucose + Heteroglycans | cytoplasm | - | - | -
RXN0-5184:Phosphorylase | Heteroglycans + Pi <-> GLC-1-P | cytoplasm | 2.4.1.1 | - | -
CO2_ec | CARBON-DIOXIDE [extracellular] <-> CARBON-DIOXIDE [cytoplasm] | several | - | - | -
CO2_mc | CARBON-DIOXIDE [mitochondrion] <-> CARBON-DIOXIDE [cytoplasm] | several | - | - | -
CO2_pc | CARBON-DIOXIDE [plastid] <-> CARBON-DIOXIDE [cytoplasm] | several | - | - | -
CO2_xc | CARBON-DIOXIDE [peroxisome] <-> CARBON-DIOXIDE [cytoplasm] | several | - | - | -
Phytenate transport | phytenate [peroxisome] <-> phytenate [cytoplasm] | several | - | - | -
Phytenate transport | phytenate [plastid] <-> phytenate [cytoplasm] | several | - | - | -
CYS_mc | L-Cysteine [mitochondrion] <-> L-Cysteine [cytoplasm] | several | - | - | -
CYS_PROTON_vc | L-Cysteine [cytoplasm] + H+ [vacuole] -> H+ [cytoplasm] + L-Cysteine [vacuole] | several | - | - | -
CYS_PROTON_rev_vc | L-Cysteine [vacuole] + H+ [vacuole] -> L-Cysteine [cytoplasm] + H+ [cytoplasm] | several | - | - | -
Ca_ec | CAII [extracellular] -> CAII [cytoplasm] | several | - | - | -
CA2_rev_vc | 3 H+ [vacuole] + CAII [cytoplasm] -> 3 H+ [cytoplasm] + CAII [vacuole] | several | - | - | -
Biomass_tx | 0.226147 pGLU [cytoplasm] + 0.385554 pASP [cytoplasm] + 0.207132 pTYR [cytoplasm] + 0.167373 pHIS [cytoplasm] + 0.145426 pILE [cytoplasm] + 0.142032 pMET [cytoplasm] + 0.33684 pSER [cytoplasm] + 0.236522 pTHR [cytoplasm] + 0.00534007 pLEU [cytoplasm] + 0.158572 pVAL [cytoplasm] + 0.230941 pGLY [cytoplasm] + 0.198098 pPHE [cytoplasm] + 0.232604 pALA [cytoplasm] + 0.144716 pASN [cytoplasm] + 0.177173 pARG [cytoplasm] + 0.341537 pLYS [cytoplasm] + 0.132549 pGLN [cytoplasm] + 0.88 CAII [vacuole] + 1.8 KI [vacuole] + 0.58 MGII [vacuole] -> | several | - | - | -
DHAP_Pi_pc | DIHYDROXY-ACETONE-PHOSPHATE [plastid] + Pi [cytoplasm] <-> DIHYDROXY-ACETONE-PHOSPHATE [cytoplasm] + Pi [plastid] | several | - | - | -
DHAP_3PGA_pc | 3-Phosphoglycerate [cytoplasm] + DIHYDROXY-ACETONE-PHOSPHATE [plastid] <-> 3-Phosphoglycerate [plastid] + DIHYDROXY-ACETONE-PHOSPHATE [cytoplasm] | several | - | - | -
3PGA_Pi_pc | Pi [cytoplasm] + 3-Phosphoglycerate [plastid] <-> 3-Phosphoglycerate [cytoplasm] + Pi [plastid] | several | - | - | -
GAP_3PGA_pc | Glyceraldehyde3-phosphate [plastid] + 3-Phosphoglycerate [cytoplasm] <-> 3-Phosphoglycerate [plastid] + Glyceraldehyde3-phosphate [cytoplasm] | several | - | - | -
GAP_Pi_pc | Glyceraldehyde3-phosphate [plastid] + Pi [cytoplasm] <-> Pi [plastid] + Glyceraldehyde3-phosphate [cytoplasm] | several | - | - | -
DIACYLGLYCEROL_pr | 1,2-Diacyl-sn-glycerol [plastid] <-> 1,2-Diacyl-sn-glycerol [endoplasmic reticulum] | several | - | - | -
dTMP_mc | dTMP [mitochondrion] <-> dTMP [cytoplasm] | several | - | - | -
DTMPKI-RXN:Thymidylate kinase | ATP + dTMP -> dTDP + ADP | cytoplasm | 2.7.4.9 | - | -
DTDPKIN-RXN:NIL | ATP + dTDP -> dTTP + ADP | cytoplasm | 2.7.4.6 | - | -
dUMP_mc | dUMP [mitochondrion] <-> dUMP [cytoplasm] | several | - | - | -
dUMP_pc | dUMP [plastid] <-> dUMP [cytoplasm] | several | - | - | -
FORMATE_mc | Formate [mitochondrion] <-> Formate [cytoplasm] | several | - | - | -
FORMATE_pc | Formate [plastid] <-> Formate [cytoplasm] | several | - | - | -
FUM_pc | Fumarate [plastid] <-> Fumarate [cytoplasm] | several | - | - | -
FUM_PROTON_vc | 2 H+ [vacuole] + Fumarate [cytoplasm] <-> 2 H+ [cytoplasm] + Fumarate [vacuole] | several | - | - | -
Fatty_Acids_pc | Fatty-Acids [plastid] <-> Fatty-Acids [cytoplasm] | several | - | - | -
G6P_Pi_pc | GLC-6-P [plastid] + Pi [cytoplasm] <-> GLC-6-P [cytoplasm] + Pi [plastid] | several | - | - | -
HYPO GGPP biosynthesis | 3 DELTA3-ISOPENTENYL-PP + prenyl diphosphate -> 3 PPi + GERANYLGERANYL-PP | plastid | - | - | -
HYPO phytol biosynthesis | GERANYLGERANYL-PP + H2O + 3 H+ + 3 NADPH -> PPi + Phytol + 3 NADP | plastid | - | - | -
HYPO Phytol -greater_than Phytenate | H2O + Phytol + 2 NAD -> phytenate + 3 H+ + 2 NADH | plastid | - | - | -
HYPO lycopene biosynthesis | 2 GERANYLGERANYL-PP + 4 PLASTOQUINONE -> all-trans-lycopene + 2 PPi + 4 PLASTOQUINOL_1 | plastid | - | - | -
PLASTOQUINOL--PLASTOCYANIN-REDUCTASE-RXN:Plastoquinol--plastocyanin reductase | PLASTOQUINOL_1 [plastid] + 2 H+ [plastid] + 2 Oxidized_Plastocyanins [plastid] -> PLASTOQUINONE [plastid] + 4 H+ [thylakoid] + 2 Plastocyanin_Reduced [plastid] | several | 1.10.99.1 | - | -
Ferredoxin_Plastoquinone_Reductase_p | 2 H+ + 2 Reduced_ferredoxins + PLASTOQUINONE -> PLASTOQUINOL_1 + 2 Oxidized_ferredoxins | plastid | - | - | -
Plastoquinol_Oxidase_p | 2 PLASTOQUINOL_1 + OXYGEN-MOLECULE -> 2 H2O + 2 PLASTOQUINONE | plastid | - | - | -
NADPH_Dehydrogenase_p | PLASTOQUINONE [plastid] + 6 H+ [plastid] + 2 Reduced_ferredoxins [plastid] -> PLASTOQUINOL_1 [plastid] + 4 H+ [thylakoid] + 2 Oxidized_ferredoxins [plastid] | several | - | - | -
GLC_ec | H+ [extracellular] + beta-D-Glucose [extracellular] -> beta-D-Glucose [cytoplasm] + H+ [cytoplasm] | several | - | - | -
GLUTACONYL-COA-DECARBOXYLASE-RXN | H+ + GLUTACONYL-COA -> CARBON-DIOXIDE + CROTONYL-COA | peroxisome | - | - | -
3-HYDROXBUTYRYL-COA-DEHYDRATASE-RXN:NIL | CROTONYL-COA + H2O -> (3R)-3-hydroxybutanoyl-CoA | peroxisome | 4.2.1.55 | - | -
BHBDCLOS-RXN:NIL | (3R)-3-hydroxybutanoyl-CoA + NAD -> ACETOACETYL-COA + H+ + NADH | peroxisome | 1.1.1.35 | - | -
GLUTARYL-COA-DEHYDROG-RXN | UBIQUINONE [mitochondrion innermembrane interacting with cristal space] + GLUTARYL-COA [mitochondrion] -> GLUTACONYL-COA [mitochondrion] + UBIQUINOL [mitochondrion innermembrane interacting with cristal space] | several | - | - | -
GLUTACONYL_COA_mc | CO-A [cytoplasm] + GLUTACONYL-COA [mitochondrion] <-> GLUTACONYL-COA [cytoplasm] + CO-A [mitochondrion] | several | - | - | -
1.2.1.25-RXN | CO-A + NAD + 2-KETO-ISOVALERATE -> ISOBUTYRYL-COA + CARBON-DIOXIDE + NADH | mitochondrion | - | - | -
ISOBUTYRYL-COA_mc | ISOBUTYRYL-COA [mitochondrion] <-> ISOBUTYRYL-COA [cytoplasm] | several | - | - | -
ISOBUTYRYL-COA_xc | ISOBUTYRYL-COA [peroxisome] <-> ISOBUTYRYL-COA [cytoplasm] | several | - | - | -
RXN-11213 | CO-A + NAD + CH3-MALONATE-S-ALD + H2O -> H+ + PROPIONYL-COA + H2CO3 + NADH | mitochondrion | - | - | -